One subsystem of Lactobacillus salivarius strain NCIMB8817 (Tjmoutinho/Lactobacillus), a genome-scale metabolic model of Ligilactobacillus salivarius: 10 reactions and 9 genes.
The model file names no subsystems; reactions are grouped by the subsystem or pathway that their identifiers have in BiGG, VMH, KEGG or MetaCyc, so a group may be only a fragment of its pathway.

- H2O + Glycerophosphocholine → H+ + Glycerol-3-phosphate + Choline in the cytosol. sn-Glycero-3-phosphocholine glycerophosphohydrolase (EC 3.1.4.2, 3.1.4.46), encoded by 1624__SBML_DOTISBML_DOT__peg_._353 or 1624__SBML_DOTISBML_DOT__peg_._443.
- NADP + Glycerol-3-phosphate ⇌ NADPH + H+ + Glycerone-phosphate in the cytosol. sn-Glycerol-3-phosphate:NADP+ 2-oxidoreductase (EC 1.1.1.94), encoded by 1624__SBML_DOTISBML_DOT__peg_._902 or 1624__SBML_DOTISBML_DOT__peg_._902.
- NAD + Glycerol-3-phosphate ⇌ NADH + H+ + Glycerone-phosphate in the cytosol. sn-Glycerol-3-phosphate:NAD+ 2-oxidoreductase (EC 1.1.1.8, 1.1.1.94), encoded by 1624__SBML_DOTISBML_DOT__peg_._902 or 1624__SBML_DOTISBML_DOT__peg_._902.
- Glycerone-phosphate + Acyl-CoA ⇌ CoA + Acylglycerone phosphate in the cytosol. Acyl-CoA:glycerone-phosphate O-acyltransferase (EC 2.3.1.42), encoded by 1624__SBML_DOTISBML_DOT__peg_._450 or 1624__SBML_DOTISBML_DOT__peg_._458.
- FAD + H+ + Glycerol-3-phosphate ⇌ Glycerone-phosphate + FADH2 in the cytosol. sn-Glycerol-3-phosphate:(acceptor) 2-oxidoreductase (EC 1.1.5.3, 1.1.99.5), encoded by 1624__SBML_DOTISBML_DOT__peg_._703.
- H2O + Glycerophosphoethanolamine ⇌ H+ + Glycerol-3-phosphate + Aminoethanol in the cytosol. sn-Glycero-3-phosphoethanolamine glycerophosphohydrolase (EC 3.1.4.2, 3.1.4.46), encoded by 1624__SBML_DOTISBML_DOT__peg_._353 or 1624__SBML_DOTISBML_DOT__peg_._443.
- CTP + Glycerol-3-phosphate → PPi + CDPglycerol in the cytosol. CTP:sn-glycerol-3-phosphate cytidylyltransferase (EC 2.7.7.39), no gene assigned.
- Aminoethanol ⇌ NH3 + Acetaldehyde in the cytosol. ethanolamine ammonia-lyase (acetaldehyde-forming) (EC 4.3.1.7), encoded by 1624__SBML_DOTISBML_DOT__peg_._1101.
- ATP + Choline ⇌ ADP + H+ + Phosphocholine in the cytosol. ATP:choline phosphotransferase (EC 2.7.1.32), encoded by 1624__SBML_DOTISBML_DOT__peg_._1265.
- CTP + Phosphoethanolamine ⇌ PPi + CDPethanolamine in the cytosol. CTP:ethanolamine-phosphate cytidylyltransferase (EC 2.7.7.14), encoded by 1624__SBML_DOTISBML_DOT__peg_._1025.

Subsystem: Glycerophospholipid metabolism